Primary bile acid biosynthesis in Mycobacterium tuberculosis KZN 605
Subsystem of Path2Models BMID000000142107, a genome-scale metabolic model of Mycobacterium tuberculosis KZN 605. It holds 2 reactions and 2 genes.
The model assigns no subsystems; reactions are grouped by the KEGG pathway of their KEGG reaction, so a group may be only a fragment of its pathway. Arrows are two-way because the pipeline did not curate directions.

1. 3alpha,7alpha-dihydroxy-5beta-cholestanoyl-CoA 25-epimerase, EC 5.1.99.4
   (25R)-3alpha,7alpha-dihydroxy-5beta-cholestan-26-oyl-CoA(4-) ⇌ (25S)-3α,7α-dihydroxy-5β-cholestanoyl-CoA  (intracellular)
   Genes: TBXG_002820 or TBXG_003114

2. 3alpha,7alpha,12alpha-trihydroxy-5beta-cholestan-26-oyl-CoA 25-epimerase, EC 5.1.99.4
   (25R)-3alpha,7alpha,12alpha-trihydroxy-5beta-cholestan-26-oyl-CoA(4-) ⇌ (25S)-3α,7α,12α-trihydroxy-5β-cholestanoyl-CoA  (intracellular)
   Genes: TBXG_002820 or TBXG_003114